Pathway: Biosynthesis of secondary metabolites - Shewanella sp. MR-7 (part 3 of 3)
KEGG pathway shm01110
Organism: Shewanella sp. MR-7 (Prokaryotes > Bacteria > other Gammaproteobacteria > Shewanella)
Derived from the reference map by orthology, which does not show that the pathway is active here.
Only part of this genome's gene assignments is listed here.

## Further reactions
- 1,2-Diacyl-sn-glycerol <=> Phosphatidate. ATP + 1,2-Diacyl-sn-glycerol <=> ADP + Phosphatidate (R02240, EC 2.7.1.107). Catalysed by diacylglycerol kinase (ATP): Shewmr7_2269.
- Phosphatidylcholine <=> (9Z,12Z,15Z)-Octadecatrienoic acid. Phosphatidylcholine + H2O <=> 1-Acyl-sn-glycero-3-phosphocholine + (9Z,12Z,15Z)-Octadecatrienoic acid (R07859, EC 3.1.1.4). Catalysed by phospholipase A1/A2: Shewmr7_0898.
- Phosphatidylcholine <=> (9Z,12Z,15Z)-Octadecatrienoic acid. Phosphatidylcholine + H2O <=> 2-Acyl-sn-glycero-3-phosphocholine + (9Z,12Z,15Z)-Octadecatrienoic acid (R07860, EC 3.1.1.32). Catalysed by phospholipase A1/A2: Shewmr7_0898.
- ADP <=> ATP. ATP + NDP <=> ADP + Nucleoside triphosphate (R00331, EC 2.7.4.6). Catalysed by nucleoside-diphosphate kinase: Shewmr7_1827.
- L-Glutamate 5-semialdehyde <=> L-Glutamyl 5-phosphate. L-Glutamate 5-semialdehyde + Orthophosphate + NADP+ <=> L-Glutamyl 5-phosphate + NADPH + H+ (R03313, EC 1.2.1.41). Catalysed by glutamate-5-semialdehyde dehydrogenase: Shewmr7_0991, Shewmr7_3942.
- N-Acetyl-L-glutamate 5-semialdehyde <=> N-Acetyl-L-glutamate 5-phosphate. N-Acetyl-L-glutamate 5-semialdehyde + Orthophosphate + NADP+ <=> N-Acetyl-L-glutamate 5-phosphate + NADPH + H+ (R03443, EC 1.2.1.38). Catalysed by N-acetyl-gamma-glutamyl-phosphate reductase: Shewmr7_0236.
- L-Ornithine <=> Putrescine. L-Ornithine <=> Putrescine + CO2 (R00670, EC 4.1.1.17). Catalysed by ornithine decarboxylase: Shewmr7_0278, Shewmr7_0445.
- S-Adenosylmethioninamine + Putrescine <=> Spermidine. S-Adenosylmethioninamine + Putrescine <=> 5'-Methylthioadenosine + Spermidine (R01920, EC 2.5.1.16). Catalysed by spermidine synthase: Shewmr7_0860.
- sn-Glycerol 3-phosphate <=> Glycerone phosphate. sn-Glycerol 3-phosphate + NAD+ <=> Glycerone phosphate + NADH + H+ (R00842, EC 1.1.1.94). Catalysed by glycerol-3-phosphate dehydrogenase (NAD(P)+): Shewmr7_0046.
- sn-Glycerol 3-phosphate <=> Glycerone phosphate. sn-Glycerol 3-phosphate + NADP+ <=> Glycerone phosphate + NADPH + H+ (R00844, EC 1.1.1.94). Catalysed by glycerol-3-phosphate dehydrogenase (NAD(P)+): Shewmr7_0046.
- sn-Glycerol 3-phosphate <=> Glycerone phosphate. sn-Glycerol 3-phosphate + FAD <=> Glycerone phosphate + FADH2 (R00848, EC 1.1.5.3). Catalysed by glycerol-3-phosphate dehydrogenase: Shewmr7_3207.
- sn-Glycerol 3-phosphate <=> 1-Acyl-sn-glycerol 3-phosphate. sn-Glycerol 3-phosphate + Acyl-CoA <=> 1-Acyl-sn-glycerol 3-phosphate + CoA (R00851, EC 2.3.1.15). Catalysed by glycerol-3-phosphate O-acyltransferase: Shewmr7_3861.
- sn-Glycerol 3-phosphate <=> 1-Acyl-sn-glycerol 3-phosphate. Acyl phosphate + sn-Glycerol 3-phosphate <=> 1-Acyl-sn-glycerol 3-phosphate + Orthophosphate (R12241, EC 2.3.1.275). Catalysed by acyl phosphate:glycerol-3-phosphate acyltransferase: Shewmr7_2985.
- D-Ribulose 5-phosphate <=> D-Xylulose 5-phosphate (R01529, EC 5.1.3.1). Catalysed by ribulose-phosphate 3-epimerase: Shewmr7_0253.
- 2-Polyprenyl-6-methoxy-1,4-benzoquinone <=> 2-Polyprenyl-3-methyl-6-methoxy-1,4-benzoquinone. 2-Polyprenyl-6-methoxy-1,4-benzoquinone + S-Adenosyl-L-methionine <=> 2-Polyprenyl-3-methyl-6-methoxy-1,4-benzoquinone + S-Adenosyl-L-homocysteine (R08774). Catalysed by demethylmenaquinone methyltransferase / 2-methoxy-6-polyprenyl-1,4-benzoquinol methylase: Shewmr7_0405.
- 2-Polyprenyl-3-methyl-6-methoxy-1,4-benzoquinone <=> 2-Polyprenyl-3-methyl-5-hydroxy-6-methoxy-1,4-benzoquinone. 2-Polyprenyl-3-methyl-6-methoxy-1,4-benzoquinone + Reduced acceptor + Oxygen <=> 2-Polyprenyl-3-methyl-5-hydroxy-6-methoxy-1,4-benzoquinone + Acceptor + H2O (R08775, EC 1.14.13.-). Catalysed by 3-demethoxyubiquinol 3-hydroxylase: Shewmr7_1071.
- D-Fructose 1,6-bisphosphate <=> Glycerone phosphate + D-Glyceraldehyde 3-phosphate (R01068, EC 4.1.2.13). Catalysed by fructose-bisphosphate aldolase, class II: Shewmr7_3247.
- D-Glyceraldehyde 3-phosphate <=> Glycerone phosphate (R01015, EC 5.3.1.1). Catalysed by triosephosphate isomerase (TIM): Shewmr7_1087.
- D-Glyceraldehyde 3-phosphate <=> 3-Phospho-D-glyceroyl phosphate. D-Glyceraldehyde 3-phosphate + Orthophosphate + NAD+ <=> 3-Phospho-D-glyceroyl phosphate + NADH + H+ (R01061, EC 1.2.1.12). Catalysed by glyceraldehyde 3-phosphate dehydrogenase (phosphorylating): Shewmr7_1952, Shewmr7_1954.
- D-Glyceraldehyde 3-phosphate + D-Fructose 6-phosphate <=> D-Erythrose 4-phosphate + D-Xylulose 5-phosphate. D-Fructose 6-phosphate + D-Glyceraldehyde 3-phosphate <=> D-Erythrose 4-phosphate + D-Xylulose 5-phosphate (R01067, EC 2.2.1.1). Catalysed by transketolase: Shewmr7_3250.
- D-Glyceraldehyde 3-phosphate + Sedoheptulose 7-phosphate <=> D-Xylulose 5-phosphate + D-Ribose 5-phosphate. Sedoheptulose 7-phosphate + D-Glyceraldehyde 3-phosphate <=> D-Ribose 5-phosphate + D-Xylulose 5-phosphate (R01641, EC 2.2.1.1). Catalysed by transketolase: Shewmr7_3250.
- D-Ribose 5-phosphate <=> 5-Phospho-alpha-D-ribose 1-diphosphate. ATP + D-Ribose 5-phosphate <=> AMP + 5-Phospho-alpha-D-ribose 1-diphosphate (R01049, EC 2.7.6.1). Catalysed by ribose-phosphate pyrophosphokinase: Shewmr7_0793.
- D-Ribose 5-phosphate <=> D-Ribulose 5-phosphate (R01056, EC 5.3.1.6). Catalysed by ribose 5-phosphate isomerase A: Shewmr7_1012.
- D-Glyceraldehyde 3-phosphate + Sedoheptulose 7-phosphate <=> D-Erythrose 4-phosphate + D-Fructose 6-phosphate. Sedoheptulose 7-phosphate + D-Glyceraldehyde 3-phosphate <=> D-Erythrose 4-phosphate + D-Fructose 6-phosphate (R08575, EC 2.2.1.2). Catalysed by transaldolase: Shewmr7_3049.
- D-Fructose 6-phosphate <=> D-Fructose 1,6-bisphosphate. D-Fructose 1,6-bisphosphate + H2O <=> D-Fructose 6-phosphate + Orthophosphate (R00762, EC 3.1.3.11). Catalysed by fructose-1,6-bisphosphatase I: Shewmr7_3373.
- 2-Oxoadipate <=> Glutaryl-CoA. 2-Oxoadipate + CoA + NAD+ <=> Glutaryl-CoA + CO2 + NADH + H+ (R01933, EC 1.2.1.-). Catalysed by dihydrolipoyl dehydrogenase: Shewmr7_3597; 2-oxoglutarate dehydrogenase E2 component (dihydrolipoamide succinyltransferase): Shewmr7_1711.
- Indole <=> L-Tryptophan. L-Serine + Indole <=> L-Tryptophan + H2O (R00674, EC 4.2.1.20). Catalysed by tryptophan synthase alpha chain: Shewmr7_1523; tryptophan synthase beta chain: Shewmr7_1524.
- S-Adenosyl-L-methionine <=> S-Adenosylmethioninamine. S-Adenosyl-L-methionine + H+ <=> S-Adenosylmethioninamine + CO2 (R00178, EC 4.1.1.50). Catalysed by S-adenosylmethionine decarboxylase: Shewmr7_1633.
- L-Arginine <=> Agmatine. L-Arginine <=> Agmatine + CO2 (R00566, EC 4.1.1.19). Catalysed by arginine decarboxylase: Shewmr7_1632.
- Agmatine <=> N-Carbamoylputrescine. Agmatine + H2O <=> N-Carbamoylputrescine + Ammonia (R01416, EC 3.5.3.12). Catalysed by agmatine deiminase: Shewmr7_0659.
- Prephenate <=> 3-(4-Hydroxyphenyl)pyruvate. Prephenate + NAD+ <=> 3-(4-Hydroxyphenyl)pyruvate + CO2 + NADH + H+ (R01728, EC 1.3.1.12). Catalysed by chorismate mutase / prephenate dehydrogenase: Shewmr7_2915.
- Isocitrate <=> 2-Oxoglutarate. Isocitrate + NAD+ <=> 2-Oxoglutarate + CO2 + NADH + H+ (R00709, EC 1.1.1.41). Catalysed by isocitrate dehydrogenase (NAD+): Shewmr7_2791.
- Isocitrate <=> Oxalosuccinate. Isocitrate + NADP+ <=> Oxalosuccinate + NADPH + H+ (R01899, EC 1.1.1.42). Catalysed by isocitrate dehydrogenase: Shewmr7_1681.
- Oxalosuccinate <=> 2-Oxoglutarate. Oxalosuccinate <=> 2-Oxoglutarate + CO2 (R00268, EC 1.1.1.42). Catalysed by isocitrate dehydrogenase: Shewmr7_1681.
- (S)-Malate <=> Fumarate. (S)-Malate <=> Fumarate + H2O (R01082, EC 4.2.1.2). Catalysed by fumarate hydratase, class I: Shewmr7_2200.
- D-Glucose 1-phosphate <=> alpha-D-Glucose 6-phosphate (R00959, EC 5.4.2.2). Catalysed by phosphoglucomutase: Shewmr7_1944.
- alpha-D-Glucose 6-phosphate <=> beta-D-Glucose 6-phosphate (R02739, EC 5.1.3.15, 5.3.1.9). Catalysed by glucose-6-phosphate 1-epimerase: Shewmr7_2460; glucose-6-phosphate isomerase: Shewmr7_3050.
- beta-D-Glucose 6-phosphate <=> D-Glucono-1,5-lactone 6-phosphate. beta-D-Glucose 6-phosphate + NADP+ <=> D-Glucono-1,5-lactone 6-phosphate + NADPH + H+ (R02736, EC 1.1.1.363, 1.1.1.49). Catalysed by glucose-6-phosphate 1-dehydrogenase: Shewmr7_1929.
- D-Glucono-1,5-lactone 6-phosphate <=> 6-Phospho-D-gluconate. D-Glucono-1,5-lactone 6-phosphate + H2O <=> 6-Phospho-D-gluconate (R02035, EC 3.1.1.31). Catalysed by 6-phosphogluconolactonase: Shewmr7_1930.
- 6-Phospho-D-gluconate <=> D-Ribulose 5-phosphate. 6-Phospho-D-gluconate + NADP+ <=> D-Ribulose 5-phosphate + CO2 + NADPH + H+ (R01528, EC 1.1.1.44). Catalysed by 6-phosphogluconate dehydrogenase: Shewmr7_1684.
- 6-Phospho-D-gluconate <=> D-Ribulose 5-phosphate. 6-Phospho-D-gluconate + NAD+ <=> D-Ribulose 5-phosphate + CO2 + NADH + H+ (R10221, EC 1.1.1.343). Catalysed by 6-phosphogluconate dehydrogenase: Shewmr7_1684.
- beta-D-Glucose 6-phosphate <=> D-Glucono-1,5-lactone 6-phosphate. beta-D-Glucose 6-phosphate + NAD+ <=> D-Glucono-1,5-lactone 6-phosphate + NADH + H+ (R10907, EC 1.1.1.363). Catalysed by glucose-6-phosphate 1-dehydrogenase: Shewmr7_1929.
- alpha-D-Glucose 6-phosphate <=> beta-D-Fructose 6-phosphate (R02740, EC 5.3.1.9). Catalysed by glucose-6-phosphate isomerase: Shewmr7_3050.
- alpha-D-Glucose 6-phosphate <=> D-Fructose 6-phosphate (R13199, EC 5.3.1.9). Catalysed by glucose-6-phosphate isomerase: Shewmr7_3050.
- D-Glucose 1-phosphate <=> D-Glucose 6-phosphate (R08639, EC 5.4.2.2). Catalysed by phosphoglucomutase: Shewmr7_1944.
- D-Glucose 6-phosphate <=> D-Fructose 6-phosphate (R00771, EC 5.3.1.9). Catalysed by glucose-6-phosphate isomerase: Shewmr7_3050.
- 1D-myo-Inositol 3-phosphate <=> myo-Inositol. 1D-myo-Inositol 3-phosphate + H2O <=> myo-Inositol + Orthophosphate (R01187, EC 3.1.3.25). Catalysed by myo-inositol-1(or 4)-monophosphatase: Shewmr7_1815.
- Starch <=> D-Glucose 1-phosphate. Starch + Orthophosphate <=> Amylose + D-Glucose 1-phosphate (R02111, EC 2.4.1.1). Catalysed by glycogen phosphorylase: Shewmr7_2834; 4-alpha-glucanotransferase: Shewmr7_2837.
- L-Homoserine <=> O-Succinyl-L-homoserine. Succinyl-CoA + L-Homoserine <=> CoA + O-Succinyl-L-homoserine (R01777, EC 2.3.1.46). Catalysed by homoserine O-succinyltransferase/O-acetyltransferase: Shewmr7_2665.
- O-Succinyl-L-homoserine <=> Succinate + L-Cystathionine. O-Succinyl-L-homoserine + L-Cysteine <=> L-Cystathionine + Succinate (R03260, EC 2.5.1.48). Catalysed by cystathionine gamma-synthase: Shewmr7_0512.
- Succinate <=> Succinyl-CoA. ATP + Succinate + CoA <=> ADP + Orthophosphate + Succinyl-CoA (R00405, EC 6.2.1.5). Catalysed by succinyl-CoA synthetase alpha subunit: Shewmr7_1713; succinyl-CoA synthetase beta subunit: Shewmr7_1712.
- Succinate <=> Fumarate. Quinone + Succinate <=> Hydroquinone + Fumarate (R02164, EC 1.3.5.1). Catalysed by succinate dehydrogenase flavoprotein subunit: Shewmr7_3621; succinate dehydrogenase flavoprotein subunit: Shewmr7_1708; succinate dehydrogenase iron-sulfur subunit: Shewmr7_1709; succinate dehydrogenase cytochrome b subunit: Shewmr7_1706; succinate dehydrogenase membrane anchor subunit: Shewmr7_1707; succinate dehydrogenase iron-sulfur subunit: Shewmr7_3620; succinate dehydrogenase subunit C: Shewmr7_3622, Shewmr7_3623.
- Succinate <=> Fumarate. Succinate + 2 Ferricytochrome c <=> Fumarate + 2 Ferrocytochrome c (R13137, EC 1.3.2.4). Catalysed by fumarate reductase (cytochrome): Shewmr7_3215.
- L-Threonine <=> Glycine. L-Threonine <=> Glycine + Acetaldehyde (R00751, EC 4.1.2.48). Catalysed by threonine aldolase: Shewmr7_1278.
- L-Threonine <=> 2-Oxobutanoate. L-Threonine <=> 2-Oxobutanoate + Ammonia (R00996, EC 4.3.1.19). Catalysed by threonine dehydratase: Shewmr7_3661.
- Fe-coproporphyrin III <=> Coproporphyrin III. Fe-coproporphyrin III + 2 H+ <=> Coproporphyrin III + Fe2+ (R11329, EC 4.99.1.9). Catalysed by protoporphyrin/coproporphyrin ferrochelatase: Shewmr7_1268, Shewmr7_2320.
- Aminofructose 6-phosphate <=> Iminoerythrose 4-phosphate. Aminofructose 6-phosphate + D-Ribose 5-phosphate <=> Iminoerythrose 4-phosphate + Sedoheptulose 7-phosphate (R06590, EC 2.2.1.1). Catalysed by transketolase: Shewmr7_3250.
- AMP <=> ADP. ATP + AMP <=> 2 ADP (R00127, EC 2.7.4.3). Catalysed by adenylate kinase: Shewmr7_2321.
- IMP <=> 1-(5'-Phosphoribosyl)-5-formamido-4-imidazolecarboxamide. IMP + H2O <=> 1-(5'-Phosphoribosyl)-5-formamido-4-imidazolecarboxamide (R01127, EC 3.5.4.10). Catalysed by phosphoribosylaminoimidazolecarboxamide formyltransferase / IMP cyclohydrolase: Shewmr7_3584.
- IMP <=> Xanthosine 5'-phosphate. IMP + NAD+ + H2O <=> Xanthosine 5'-phosphate + NADH + H+ (R01130, EC 1.1.1.205). Catalysed by IMP dehydrogenase: Shewmr7_1305.
- Xanthosine 5'-phosphate <=> Xanthine. Xanthosine 5'-phosphate + Diphosphate <=> Xanthine + 5-Phospho-alpha-D-ribose 1-diphosphate (R02142, EC 2.4.2.8). Catalysed by hypoxanthine phosphoribosyltransferase: Shewmr7_0822.
- Xanthosine 5'-phosphate <=> Xanthosine. Xanthosine 5'-phosphate + H2O <=> Xanthosine + Orthophosphate (R02719, EC 3.1.3.5). Catalysed by 5'-nucleotidase: Shewmr7_1294; 5'-nucleotidase: Shewmr7_2454; 5'/3'-nucleotidase: Shewmr7_1191; 5'-nucleotidase / UDP-sugar diphosphatase: Shewmr7_2336.
- Xanthosine <=> Xanthine. Xanthosine + Orthophosphate <=> Xanthine + alpha-D-Ribose 1-phosphate (R02297, EC 2.4.2.1). Catalysed by purine-nucleoside phosphorylase: Shewmr7_1105; purine/pyrimidine-nucleoside phosphorylase: Shewmr7_3759.
- L-Asparagine <=> L-Aspartate. L-Asparagine + H2O <=> L-Aspartate + Ammonia (R00485, EC 3.5.1.1). Catalysed by L-asparaginase: Shewmr7_2070; L-asparaginase / beta-aspartyl-peptidase: Shewmr7_2140.
- Sulfate <=> Adenylyl sulfate. ATP + Sulfate <=> Diphosphate + Adenylyl sulfate (R00529, EC 2.7.7.4). Catalysed by sulfate adenylyltransferase subunit 1: Shewmr7_0901; sulfate adenylyltransferase subunit 2: Shewmr7_0900.
- L-Asparagine <=> L-Aspartate. ATP + L-Aspartate + L-Glutamine + H2O <=> AMP + Diphosphate + L-Asparagine + L-Glutamate (R00578, EC 6.3.5.4). Catalysed by asparagine synthase (glutamine-hydrolysing): Shewmr7_2456.
- Ethanol <=> Acetaldehyde. Ethanol + NAD+ <=> Acetaldehyde + NADH + H+ (R00754, EC 1.1.1.1). Catalysed by S-(hydroxymethyl)glutathione dehydrogenase / alcohol dehydrogenase: Shewmr7_2191; acetaldehyde dehydrogenase / alcohol dehydrogenase: Shewmr7_1758; alcohol dehydrogenase: Shewmr7_2840.
- 5-Phosphoribosylamine <=> 5-Phospho-alpha-D-ribose 1-diphosphate. 5-Phosphoribosylamine + Diphosphate + L-Glutamate <=> L-Glutamine + 5-Phospho-alpha-D-ribose 1-diphosphate + H2O (R01072, EC 2.4.2.14). Catalysed by amidophosphoribosyltransferase: Shewmr7_1495.
- L-Leucine <=> 4-Methyl-2-oxopentanoate. L-Leucine + H2O + NAD+ <=> 4-Methyl-2-oxopentanoate + Ammonia + NADH + H+ (R01088, EC 1.4.1.9). Catalysed by leucine dehydrogenase: Shewmr7_1673.
- L-Leucine <=> 4-Methyl-2-oxopentanoate. L-Leucine + 2-Oxoglutarate <=> 4-Methyl-2-oxopentanoate + L-Glutamate (R01090, EC 2.6.1.42). Catalysed by branched-chain amino acid aminotransferase: Shewmr7_0310.
- Butanoyl-CoA <=> Crotonoyl-CoA. Butanoyl-CoA + NAD+ <=> Crotonoyl-CoA + NADH + H+ (R01171, EC 1.3.1.44). Catalysed by enoyl-[acyl-carrier protein] reductase / trans-2-enoyl-CoA reductase (NAD+): Shewmr7_2557.
- alpha-D-Glucose <=> beta-D-Glucose (R01602, EC 5.1.3.3). Catalysed by aldose 1-epimerase: Shewmr7_0543, Shewmr7_1989.
- Apo-[acyl-carrier protein] <=> Acyl-carrier protein. CoA + Apo-[acyl-carrier protein] <=> Adenosine 3',5'-bisphosphate + Acyl-carrier protein (R01625, EC 2.7.8.7). Catalysed by holo-[acyl-carrier protein] synthase: Shewmr7_2926.
- (S)-3-Hydroxybutanoyl-CoA <=> Acetoacetyl-CoA. (S)-3-Hydroxybutanoyl-CoA + NAD+ <=> Acetoacetyl-CoA + NADH + H+ (R01975, EC 1.1.1.35). Catalysed by 3-hydroxyacyl-CoA dehydrogenase / enoyl-CoA hydratase / 3-hydroxybutyryl-CoA epimerase: Shewmr7_1473; 3-hydroxyacyl-CoA dehydrogenase / enoyl-CoA hydratase / 3-hydroxybutyryl-CoA epimerase / enoyl-CoA isomerase: Shewmr7_0016.
- N-Acetylornithine <=> N-Acetyl-L-glutamate 5-semialdehyde. N-Acetylornithine + 2-Oxoglutarate <=> N-Acetyl-L-glutamate 5-semialdehyde + L-Glutamate (R02283, EC 2.6.1.11). Catalysed by acetylornithine/N-succinyldiaminopimelate aminotransferase: Shewmr7_3419.
- (S)-3-Hydroxybutanoyl-CoA <=> Crotonoyl-CoA. (S)-3-Hydroxybutanoyl-CoA <=> Crotonoyl-CoA + H2O (R03026, EC 4.2.1.17). Catalysed by 3-hydroxyacyl-CoA dehydrogenase / enoyl-CoA hydratase / 3-hydroxybutyryl-CoA epimerase: Shewmr7_1473; 3-hydroxyacyl-CoA dehydrogenase / enoyl-CoA hydratase / 3-hydroxybutyryl-CoA epimerase / enoyl-CoA isomerase: Shewmr7_0016.
- Links (S)-2-Methylbutanoyl-CoA and CoA. (S)-2-Methylbutanoyl-CoA + Enzyme N6-(dihydrolipoyl)lysine <=> CoA + [Dihydrolipoyllysine-residue (2-methylpropanoyl)transferase] S-(2-methylbutanoyl)dihydrolipoyllysine (R03174, EC 2.3.1.168). Catalysed by 2-oxoisovalerate dehydrogenase E2 component (dihydrolipoyl transacylase): Shewmr7_1949.
- 5-Phosphoribosylamine <=> 5'-Phosphoribosylglycinamide. ATP + 5-Phosphoribosylamine + Glycine <=> ADP + Orthophosphate + 5'-Phosphoribosylglycinamide (R04144, EC 6.3.4.13). Catalysed by phosphoribosylamine---glycine ligase: Shewmr7_3585.
- 5'-Phosphoribosylglycinamide <=> 5'-Phosphoribosyl-N-formylglycinamide. 10-Formyltetrahydrofolate + 5'-Phosphoribosylglycinamide <=> Tetrahydrofolate + 5'-Phosphoribosyl-N-formylglycinamide (R04325, EC 2.1.2.2). Catalysed by phosphoribosylglycinamide formyltransferase 1: Shewmr7_2453.
- 5'-Phosphoribosyl-N-formylglycinamide <=> 2-(Formamido)-N1-(5'-phosphoribosyl)acetamidine. ATP + 5'-Phosphoribosyl-N-formylglycinamide + L-Glutamine + H2O <=> ADP + Orthophosphate + 2-(Formamido)-N1-(5'-phosphoribosyl)acetamidine + L-Glutamate (R04463, EC 6.3.5.3). Catalysed by phosphoribosylformylglycinamidine synthase: Shewmr7_1309.
- 2-(Formamido)-N1-(5'-phosphoribosyl)acetamidine <=> Aminoimidazole ribotide. ATP + 2-(Formamido)-N1-(5'-phosphoribosyl)acetamidine <=> ADP + Orthophosphate + Aminoimidazole ribotide (R04208, EC 6.3.3.1). Catalysed by phosphoribosylformylglycinamidine cyclo-ligase: Shewmr7_2452.
- Aminoimidazole ribotide <=> 5-Carboxyamino-1-(5-phospho-D-ribosyl)imidazole. ATP + Aminoimidazole ribotide + HCO3- <=> ADP + Orthophosphate + 5-Carboxyamino-1-(5-phospho-D-ribosyl)imidazole (R07404, EC 6.3.4.18). Catalysed by 5-(carboxyamino)imidazole ribonucleotide synthase: Shewmr7_3058.
- 5-Carboxyamino-1-(5-phospho-D-ribosyl)imidazole <=> 1-(5-Phospho-D-ribosyl)-5-amino-4-imidazolecarboxylate (R07405, EC 5.4.99.18). Catalysed by 5-(carboxyamino)imidazole ribonucleotide mutase: Shewmr7_3057.
- 1-(5-Phospho-D-ribosyl)-5-amino-4-imidazolecarboxylate <=> 1-(5'-Phosphoribosyl)-5-amino-4-(N-succinocarboxamide)-imidazole. ATP + 1-(5-Phospho-D-ribosyl)-5-amino-4-imidazolecarboxylate + L-Aspartate <=> ADP + Orthophosphate + 1-(5'-Phosphoribosyl)-5-amino-4-(N-succinocarboxamide)-imidazole (R04591, EC 6.3.2.6). Catalysed by phosphoribosylaminoimidazole-succinocarboxamide synthase: Shewmr7_0504.
- 1-(5'-Phosphoribosyl)-5-amino-4-(N-succinocarboxamide)-imidazole <=> 1-(5'-Phosphoribosyl)-5-amino-4-imidazolecarboxamide. 1-(5'-Phosphoribosyl)-5-amino-4-(N-succinocarboxamide)-imidazole <=> Fumarate + 1-(5'-Phosphoribosyl)-5-amino-4-imidazolecarboxamide (R04559, EC 4.3.2.2). Catalysed by adenylosuccinate lyase: Shewmr7_1676.
- 1-(5'-Phosphoribosyl)-5-amino-4-imidazolecarboxamide <=> 1-(5'-Phosphoribosyl)-5-formamido-4-imidazolecarboxamide. 10-Formyltetrahydrofolate + 1-(5'-Phosphoribosyl)-5-amino-4-imidazolecarboxamide <=> Tetrahydrofolate + 1-(5'-Phosphoribosyl)-5-formamido-4-imidazolecarboxamide (R04560, EC 2.1.2.3). Catalysed by phosphoribosylaminoimidazolecarboxamide formyltransferase / IMP cyclohydrolase: Shewmr7_3584.
- 5'-Phosphoribosylglycinamide <=> 5'-Phosphoribosyl-N-formylglycinamide. Formate + ATP + 5'-Phosphoribosylglycinamide <=> ADP + Orthophosphate + 5'-Phosphoribosyl-N-formylglycinamide (R06974, EC 6.3.1.21). Catalysed by phosphoribosylglycinamide formyltransferase 2: Shewmr7_3101.
- (2S,3S)-3-Hydroxy-2-methylbutanoyl-CoA <=> 2-Methylacetoacetyl-CoA. (2S,3S)-3-Hydroxy-2-methylbutanoyl-CoA + NAD+ <=> 2-Methylacetoacetyl-CoA + NADH + H+ (R04203, EC 1.1.1.35). Catalysed by 3-hydroxyacyl-CoA dehydrogenase / enoyl-CoA hydratase / 3-hydroxybutyryl-CoA epimerase: Shewmr7_1473; 3-hydroxyacyl-CoA dehydrogenase / enoyl-CoA hydratase / 3-hydroxybutyryl-CoA epimerase / enoyl-CoA isomerase: Shewmr7_0016.
- (2S,3S)-3-Hydroxy-2-methylbutanoyl-CoA <=> 2-Methylbut-2-enoyl-CoA. (2S,3S)-3-Hydroxy-2-methylbutanoyl-CoA <=> 2-Methylbut-2-enoyl-CoA + H2O (R04204, EC 4.2.1.17). Catalysed by 3-hydroxyacyl-CoA dehydrogenase / enoyl-CoA hydratase / 3-hydroxybutyryl-CoA epimerase: Shewmr7_1473; 3-hydroxyacyl-CoA dehydrogenase / enoyl-CoA hydratase / 3-hydroxybutyryl-CoA epimerase / enoyl-CoA isomerase: Shewmr7_0016.
- 2-Octaprenyl-6-methoxy-1,4-benzoquinone <=> 2-Octaprenyl-3-methyl-6-methoxy-1,4-benzoquinone. 2-Octaprenyl-6-methoxy-1,4-benzoquinone + S-Adenosyl-L-methionine <=> 2-Octaprenyl-3-methyl-6-methoxy-1,4-benzoquinone + S-Adenosyl-L-homocysteine (R04990). Catalysed by demethylmenaquinone methyltransferase / 2-methoxy-6-polyprenyl-1,4-benzoquinol methylase: Shewmr7_0405.
- 2-Octaprenyl-3-methyl-5-hydroxy-6-methoxy-1,4-benzoquinone <=> Ubiquinone-8. 2-Octaprenyl-3-methyl-5-hydroxy-6-methoxy-1,4-benzoquinone + S-Adenosyl-L-methionine <=> Ubiquinone-8 + S-Adenosyl-L-homocysteine (R05614, EC 2.1.1.64). Catalysed by 2-polyprenyl-6-hydroxyphenyl methylase / 3-demethylubiquinone-9 3-methyltransferase: Shewmr7_2060.
- UDP-glucose <=> D-Glucose 1-phosphate. UTP + D-Glucose 1-phosphate <=> Diphosphate + UDP-glucose (R00289, EC 2.7.7.9). Catalysed by UTP--glucose-1-phosphate uridylyltransferase: Shewmr7_2675.
- D-Fructose <=> D-Fructose 6-phosphate. ATP + D-Fructose <=> ADP + D-Fructose 6-phosphate (R00760, EC 2.7.1.4). Catalysed by fructokinase: Shewmr7_0065, Shewmr7_2683, Shewmr7_3387.
- Sucrose <=> D-Fructose. Sucrose + H2O <=> D-Fructose + D-Glucose (R00801, EC 3.2.1.20). Catalysed by alpha-glucosidase: Shewmr7_2102, Shewmr7_2209.
- (S)-3-Methyl-2-oxopentanoic acid + Enzyme N6-(lipoyl)lysine <=> [Dihydrolipoyllysine-residue (2-methylpropanoyl)transferase] S-(2-methylbutanoyl)dihydrolipoyllysine + CO2 (R04225, EC 1.2.4.4). Catalysed by 2-oxoisovalerate dehydrogenase E1 component subunit alpha: Shewmr7_1947; 2-oxoisovalerate dehydrogenase E1 component subunit beta: Shewmr7_1948.
- Enzyme N6-(dihydrolipoyl)lysine + NAD+ <=> Enzyme N6-(lipoyl)lysine + NADH + H+ (R07618, EC 1.8.1.4). Catalysed by dihydrolipoyl dehydrogenase: Shewmr7_3597.

## Other genes on the map
- Shewmr7_3994: Rhodanese domain protein [K02439; EC 2.8.1.1]
- Shewmr7_2469: phosphate:acyl-[acyl carrier protein] acyltransferase [K03621; EC 2.3.1.274]

## Modules complete in this genome
- Valine/isoleucine biosynthesis, pyruvate => valine / 2-oxobutanoate => isoleucine (M00019)
- Cysteine biosynthesis, serine => cysteine (M00021)
- Shikimate pathway, phosphoenolpyruvate + erythrose-4P => chorismate (M00022)
- Tryptophan biosynthesis, chorismate => tryptophan (M00023)
- Phenylalanine biosynthesis, chorismate => phenylpyruvate => phenylalanine (M00024)
- Riboflavin biosynthesis, plants and bacteria, GTP => riboflavin/FMN/FAD (M00125)
- Histidine biosynthesis, PRPP => histidine (M00026)
- Glyoxylate cycle (M00012)
- Menaquinone biosynthesis, chorismate (+ polyprenyl-PP) => menaquinol (M00116)
- Ubiquinone biosynthesis, prokaryotes, chorismate (+ polyprenyl-PP) => ubiquinol (M00117)
- Threonine biosynthesis, aspartate => homoserine => threonine (M00018)
- Heme biosynthesis, plants and bacteria, glutamate => heme (M00121)
- Leucine biosynthesis, 2-oxoisovalerate => 2-oxoisocaproate (M00432)
- dTDP-L-Rha biosynthesis, Glc-1P => dTDP-L-Rha (M00793)
